AGORA 1.03 Clostridium saccharogumia DSM 17460: Cholesterol metabolism
Organism: Clostridium saccharogumia DSM 17460
4 reactions and 4 genes.

1. Dimethylallyltranstransferase (DMATT), EC 2.5.1.1
   Dimethylallyl diphosphate + Isopentenyl diphosphate -> Geranyl diphosphate + Diphosphate  (cytosol)
   Genes: g.240337.CDS.402 and unknown gene and g.240337.CDS.402 and g.240337.CDS.402

2. Geranyltranstransferase (GRTT), EC 2.5.1.10
   Geranyl diphosphate + Isopentenyl diphosphate -> Farnesyl diphosphate + Diphosphate  (cytosol)
   Genes: (g.240337.CDS.402 and unknown gene and g.240337.CDS.402 and g.240337.CDS.402) or g.240337.CDS.402

3. Farnesyltranstransferase (FRTT), EC 2.5.1.29
   Farnesyl diphosphate + Isopentenyl diphosphate -> 2-trans,6-trans,10-trans-geranylgeranyl diphosphate(3-) + Diphosphate  (cytosol)
   Genes: g.240337.CDS.402 or (g.240337.CDS.1219 or g.240337.CDS.2035)

4. Farnesyltranstransferase (Trans, Trans, Cis-Geranylgeranyl Diphosphate-Generating) (FT), EC 2.5.1.-
   Farnesyl diphosphate + Isopentenyl diphosphate -> Diphosphate + trans,trans,cis-Geranylgeranyl diphosphate  (cytosol)
   Genes: g.240337.CDS.370